One subsystem of AGORA2 Eubacterium rectale ERR2230060, a genome-scale metabolic model of Eubacterium rectale ERR2230060, version 2.01: 8 reactions and 10 genes.

1. 4-amino-5-hydroxymethyl-2-methylpyrimidine synthetase
   5-amino-1-(5-phospho-D-ribosyl)imidazole + H2O => 4-Amino-5-hydroxymethyl-2-methylpyrimidine + glycolaldehyde + 0.5 O2 + phosphate  (cytosol)
   Genes: ERR2230060.contigs.RAST.CDS.3483
   MetaNetX MNXR80464

2. hydroxymethylpyrimidine kinase (ATP), EC 2.7.1.49
   4-Amino-5-hydroxymethyl-2-methylpyrimidine + ATP => 4-Amino-2-methyl-5-phosphomethylpyrimidine + ADP + H+  (cytosol)
   Genes: ERR2230060.contigs.RAST.CDS.3484
   MetaNetX MNXR2985

3. phosphomethylpyrimidine kinase, EC 2.7.4.7
   4-Amino-2-methyl-5-phosphomethylpyrimidine + ATP => 2-Methyl-4-amino-5-hydroxymethylpyrimidine diphosphate + ADP  (cytosol)
   Genes: ERR2230060.contigs.RAST.CDS.3484
   MetaNetX MNXR69768

4. thiamine-phosphate diphosphorylase, EC 2.5.1.3
   2-Methyl-4-amino-5-hydroxymethylpyrimidine diphosphate + 4-Methyl-5-(2-phosphoethyl)-thiazole + H+ => Diphosphate + Thiamin monophosphate  (cytosol)
   Genes: ERR2230060.contigs.RAST.CDS.3485
   MetaNetX MNXR55960

5. 4-amino-2-methyl-5-phosphomethylpyrimidine synthetase
   5-amino-1-(5-phospho-D-ribosyl)imidazole + H2O + NAD+ => 4-Amino-2-methyl-5-phosphomethylpyrimidine + 2 Formate + 3 H+ + NADH  (cytosol)
   MetaNetX MNXR68362

6. hydroxyethylthiazole kinase, EC 2.7.1.50
   4-Methyl-5-(2-hydroxyethyl)-thiazole + ATP => 4-Methyl-5-(2-phosphoethyl)-thiazole + ADP + H+  (cytosol)
   Genes: ERR2230060.contigs.RAST.CDS.3486
   MetaNetX MNXR2946

7. thiazole phosphate synthesis
   ATP + L-cysteine + 1-deoxy-D-xylulose 5-phosphate + L-tyrosine => 4-Hydroxy-benzyl alcohol + 4-Methyl-5-(2-phosphoethyl)-thiazole + L-alanine + AMP + CO2 + H2O + H+ + Diphosphate  (cytosol)
   Genes: (ERR2230060.contigs.RAST.CDS.2280 or ERR2230060.contigs.RAST.CDS.836) and unknown gene and ERR2230060.contigs.RAST.CDS.261 and ERR2230060.contigs.RAST.CDS.262 and unknown gene and ERR2230060.contigs.RAST.CDS.619
   MetaNetX MNXR69971

8. Thiamin Pyrophosphokinase (Ec 2.7.6.2)
   ATP + Thiamin => AMP + H+ + Thiamine diphosphate  (cytosol)
   Genes: ERR2230060.contigs.RAST.CDS.2424
   KEGG R00619; MetaNetX MNXR104886

Subsystem: Thiamine metabolism